One subsystem of Cecum.out.p_ctg.gfa.seq.fa.len.linear.fa.bin.852 (ParkinsonLab/ChickenGIT_modeling), a genome-scale metabolic model of an organism or community that the file does not name: 38 reactions and 1 gene.

1. Succinyl-CoA:acetyl-CoA C-acyltransferase, EC 2.3.1.9, 2.3.1.16
   CoA + 3-Oxoadipyl-CoA => Acetyl-CoA + Succinyl-CoA  (cytosol)

2. acetyl-CoA:propanoyl-CoA 2-C-acetyltransferase, EC 2.3.1.9, 2.3.1.16
   Acetyl-CoA + Propionyl-CoA <=> CoA + 2-Methylacetoacetyl-CoA  (cytosol)

3. butanoyl-CoA:acetyl-CoA C-butanoyltransferase, EC 2.3.1.9, 2.3.1.16
   Acetyl-CoA + Butyryl-CoA <=> CoA + 3-Oxohexanoyl-CoA  (cytosol)

4. (S)-Hydroxyhexanoyl-CoA:NAD+ oxidoreductase, EC 1.1.1.35
   NAD + (S)-Hydroxyhexanoyl-CoA <=> H+ + NADH + 3-Oxohexanoyl-CoA  (cytosol)
   Genes: sequence_3_73706_74539

5. Octanoyl-CoA:acetyl-CoA C-acyltransferase, EC 2.3.1.9, 2.3.1.16
   Acetyl-CoA + Octanoyl-CoA <=> CoA + 3-Oxodecanoyl-CoA  (cytosol)

6. (S)-Hydroxydecanoyl-CoA:NAD+ oxidoreductase, EC 1.1.1.35
   NAD + (S)-Hydroxydecanoyl-CoA <=> H+ + NADH + 3-Oxodecanoyl-CoA  (cytosol)
   Genes: sequence_3_73706_74539

7. myristoyl-CoA:acetylCoA C-myristoyltransferase, EC 2.3.1.9, 2.3.1.16
   Acetyl-CoA + Myristoyl-CoA <=> CoA + 3-Oxopalmitoyl-CoA  (cytosol)

8. (S)-3-Hydroxyhexadecanoyl-CoA:NAD+ oxidoreductase, EC 1.1.1.35
   NAD + (S)-3-Hydroxyhexadecanoyl-CoA <=> H+ + NADH + 3-Oxopalmitoyl-CoA  (cytosol)
   Genes: sequence_3_73706_74539

9. Decanoyl-CoA:acetyl-CoA C-acyltransferase, EC 2.3.1.9, 2.3.1.16
   Acetyl-CoA + Decanoyl-CoA <=> CoA + 3-Oxododecanoyl-CoA  (cytosol)

10. (S)-3-Hydroxydodecanoyl-CoA:NAD+ oxidoreductase, EC 1.1.1.35
   NAD + (S)-3-Hydroxydodecanoyl-CoA <=> H+ + NADH + 3-Oxododecanoyl-CoA  (cytosol)
   Genes: sequence_3_73706_74539

11. Hexanoyl-CoA:acetyl-CoA C-acyltransferase, EC 2.3.1.9, 2.3.1.16
   Acetyl-CoA + Hexanoyl-CoA <=> CoA + 3-Oxooctanoyl-CoA  (cytosol)

12. (S)-Hydroxyoctanoyl-CoA:NAD+ oxidoreductase, EC 1.1.1.35
   NAD + (S)-Hydroxyoctanoyl-CoA <=> H+ + NADH + 3-Oxooctanoyl-CoA  (cytosol)
   Genes: sequence_3_73706_74539

13. rxn03796, EC 2.3.1.9, 2.3.1.16
   CoA + Benzoyl acetyl-CoA <=> H+ + Acetyl-CoA + Benzoyl-CoA  (cytosol)

14. Acyl-CoA:acetyl-CoA C-acyltransferase, EC 2.3.1.9, 2.3.1.16
   Acetyl-CoA + Acyl-CoA <=> CoA + 3-Oxoacyl-CoA  (cytosol)

15. (3S)-3-Hydroxyacyl-CoA:NAD+ oxidoreductase, EC 1.1.1.35
   NAD + (S)-3-Hydroxyacyl-CoA <=> H+ + NADH + 3-Oxoacyl-CoA  (cytosol)
   Genes: sequence_3_73706_74539

16. Lauroyl-CoA:acetyl-CoA C-acyltransferase, EC 2.3.1.9, 2.3.1.16
   Acetyl-CoA + Lauroyl-CoA <=> CoA + 3-Oxotetradecanoyl-CoA  (cytosol)

17. (S)-3-Hydroxytetradecanoyl-CoA:NAD+ oxidoreductase, EC 1.1.1.35
   H+ + NADH + 3-Oxotetradecanoyl-CoA => NAD + (S)-3-Hydroxytetradecanoyl-CoA  (cytosol)
   Genes: sequence_3_73706_74539

18. rxn07681, EC 2.3.1.9, 2.3.1.16
   Acetyl-CoA + OPC6-CoA <=> CoA + 3-Oxo-OPC8-CoA  (cytosol)

19. rxn07680, EC 1.1.1.35
   NAD + 3-Hydroxy-OPC8-CoA <=> H+ + NADH + 3-Oxo-OPC8-CoA  (cytosol)
   Genes: sequence_3_73706_74539

20. rxn07685, EC 2.3.1.9, 2.3.1.16
   Acetyl-CoA + OPC4-CoA <=> CoA + 3-Oxo-OPC6-CoA  (cytosol)

21. rxn07684, EC 1.1.1.35
   NAD + 3-Hydroxy-OPC6-CoA <=> H+ + NADH + 3-Oxo-OPC6-CoA  (cytosol)
   Genes: sequence_3_73706_74539

22. rxn07689, EC 2.3.1.9, 2.3.1.16
   Acetyl-CoA + (+)-7-Isojasmonic acid CoA <=> CoA + 3-Oxo-OPC4-CoA  (cytosol)

23. rxn07688, EC 1.1.1.35
   NAD + 3-Hydroxy-OPC4-CoA <=> H+ + NADH + 3-Oxo-OPC4-CoA  (cytosol)
   Genes: sequence_3_73706_74539

24. rxn07727, EC 2.3.1.9, 2.3.1.16
   Acetyl-CoA + (4Z,7Z,10Z,13Z,16Z,19Z)-Docosahexaenoyl-CoA <=> CoA + (6Z,9Z,12Z,15Z,18Z,21Z)-3-Oxotetracosahexa-6,9,12,15,18,21-enoyl-CoA  (cytosol)

25. rxn07743, EC 2.3.1.9, 2.3.1.16
   Acetyl-CoA + (4Z,7Z,10Z,13Z,16Z)-Docosapentaenoyl-CoA <=> CoA + (6Z,9Z,12Z,15Z,18Z)-3-Oxotetracosapenta-6,9,12,15,18-enoyl-CoA  (cytosol)

26. 7-methyl-3-oxo-6-octenoyl-CoA:acetyl-CoA C-acyltransferase, EC 2.3.1.9, 2.3.1.16
   CoA + 7-Methyl-3-oxo-6-octenoyl-CoA <=> Acetyl-CoA + 5-Methylhex-4-enoyl-CoA  (cytosol)

27. 3-methylcrotonyl-CoA:acetyl-CoA C-acyltransferase, EC 2.3.1.9, 2.3.1.16
   CoA + 5-Methyl-3-oxo-4-hexenoyl-CoA <=> H+ + Acetyl-CoA + Dimethylacryloyl-CoA  (cytosol)

28. (S)-3-Hydroxybutanoyl-CoA:NAD+ oxidoreductase, EC 1.1.1.35
   NAD + (S)-3-Hydroxybutyryl-CoA <=> H+ + NADH + Acetoacetyl-CoA  (cytosol)
   Genes: sequence_3_73706_74539

29. 3alpha,7alpha,24-trihydroxy-5beta-cholestanoyl-CoA:NAD+ oxidoreductase, EC 1.1.1.35
   NAD + 3alpha,7alpha,24-Trihydroxy-5beta-cholestanoyl-CoA <=> H+ + NADH + 3alpha,7alpha-Dihydroxy-5beta-24-oxocholestanoyl-CoA  (cytosol)
   Genes: sequence_3_73706_74539

30. acetyl-CoA C-acyltransferase, putative / 3-ketoacyl-CoA thiolase, putative, EC 2.3.1.9, 2.3.1.16
   CoA + 3alpha,7alpha-Dihydroxy-5beta-24-oxocholestanoyl-CoA => Propionyl-CoA + Chenodeoxyglycocholoyl-CoA  (cytosol)

31. 3alpha,7alpha,12alpha,24-tetrahydroxy-5beta-cholestanoyl-CoA:NAD+ oxidoreductase, EC 1.1.1.35
   NAD + 3alpha,7alpha,12alpha,24-Tetrahydroxy-5beta-cholestanoyl-CoA <=> H+ + NADH + 3alpha,7alpha,12alpha-Trihydroxy-5beta-24-oxocholestanoyl-CoA  (cytosol)
   Genes: sequence_3_73706_74539

32. 3alpha,7alpha,12alpha,24-tetrahydroxy-5beta-cholestanoyl-CoA:NAD+ oxidoreductase, EC 1.1.1.35
   NAD + (24R,25R)-3alpha,7alpha,12alpha,24-Tetrahydroxy-5beta-cholestan-26- oyl-CoA <=> H+ + NADH + 3alpha,7alpha,12alpha-Trihydroxy-5beta-24-oxocholestanoyl-CoA  (cytosol)
   Genes: sequence_3_73706_74539

33. (3S)-3-Hydroxyacyl-CoA:NAD+ oxidoreductase, EC 1.1.1.35
   NAD + (Hydroxymethylphenyl)succinyl-CoA <=> H+ + NADH + Benzoylsuccinyl-CoA  (cytosol)
   Genes: sequence_3_73706_74539

34. (S)-3-hydroxyacyl-CoA:NAD+ oxidoreductase, EC 1.1.1.35
   H+ + NADH + 3-Oxoadipyl-CoA => NAD + (3S)-3-Hydroxyadipyl-CoA  (cytosol)
   Genes: sequence_3_73706_74539

35. 3-hydroxy-5-methylhex-4-enoyl-CoA:NAD+ oxidoreductase, EC 1.1.1.35
   NAD + 3-Hydroxy-5-methylhex-4-enoyl-CoA <=> H+ + NADH + 5-Methyl-3-oxo-4-hexenoyl-CoA  (cytosol)
   Genes: sequence_3_73706_74539

36. 3-hydroxyacyl-CoA dehydrogenase (3-oxooctadecanoyl-CoA), EC 1.1.1.35
   NAD + (S)-3-Hydroxyoctadecanoyl-CoA => H+ + NADH + 3-Oxostearoyl-CoA  (cytosol)
   Genes: sequence_3_73706_74539

37. 3-ketoacyl-CoA thiolase, EC 2.3.1.9, 2.3.1.16
   CoA + 3-Oxostearoyl-CoA => H+ + Acetyl-CoA + Palmitoyl-CoA  (cytosol)

38. 3-Hydroxy-2-methylpropanoate:NAD+ oxidoreductase, EC 1.1.1.35
   NAD + (2R)-3-hydroxy-2-methylpropanoate <=> H+ + NADH + (2S)-2-methyl-3-oxopropanoate  (cytosol)
   Genes: sequence_3_73706_74539

Subsystem: androstenedione degradation II (anaerobic)